Path2Models BMID000000140832: Isoquinoline alkaloid biosynthesis
Organism: Dinoroseobacter shibae (strain DFL 12)
2 reactions and 4 genes.
The model assigns no subsystems; reactions are grouped by the KEGG pathway of their KEGG reaction, so a group may be only a fragment of its pathway. Arrows are two-way because the pipeline did not curate directions.

1. L-tyrosine:2-oxoglutarate aminotransferase, EC 2.6.1.1, 2.6.1.5, 2.6.1.57, 2.6.1.9
   2-oxoglutarate + L-tyrosine zwitterion <=> 3-(4-hydroxyphenyl)pyruvate + L-glutamate  (intracellular)
   Genes: Dshi_0762 or Dshi_2088 or Dshi_2946 or Dshi_0145

2. L-Tyrosine:oxygen oxidoreductase (deaminating), EC 1.4.3.2
   H(+) + H2O + dioxygen + L-tyrosine zwitterion <=> H(+) + NH4(+) + 3-(4-hydroxyphenyl)pyruvate + hydrogen peroxide  (intracellular)
   Genes: Dshi_0145 or Dshi_0762 or Dshi_2088 or Dshi_2946